Glutathione metabolism in Aneurinibacillus aneurinilyticus ATCC 12856
Subsystem of AGORA 1.03 Aneurinibacillus aneurinilyticus ATCC 12856, a genome-scale metabolic model of Aneurinibacillus aneurinilyticus ATCC 12856. It holds 3 reactions and 8 genes.

reaction | equation | compartment | EC | gene rule | PMID
Alanyl Aminopeptidase (Cys-Gly) | L-cysteinylglycine + H2O => L-cysteine + Glycine | cytosol | 3.4.11.1, 3.4.11.2, 3.4.11.23 | (g.216026.CDS.2850 or g.216026.CDS.2023 or g.216026.CDS.4681) or (g.216026.CDS.4854 or g.216026.CDS.2838) or (g.216026.CDS.3018 or g.216026.CDS.3159) | -
5-Oxoproline Amidohydrolase (ATP-Hydrolysing) (Ir) | 5-oxoprolinate + ATP + 2 H2O => ADP + L-glutamate(1-) + H+ + phosphate | cytosol | - | g.216026.CDS.3577 | -
Gamma-glutamyltransferase | L-cysteinylglycine + L-glutamate(1-) => Reduced glutathione + H2O | cytosol | - | unknown gene | -